One subsystem of B_uniformis_HM_716 (behzadk/ParaGEM), a genome-scale metabolic model of an organism or community that the file does not name: 3 reactions and 2 genes.
The model file names no subsystems; reactions are grouped by the subsystem or pathway that their identifiers have in BiGG, VMH, KEGG or MetaCyc, so a group may be only a fragment of its pathway.

1. Starch hydrolysis by alpha-1,4-amylase and alpha-1,6 pullulanase
   499 H2O + Starch n=1200 repeat units (300 repeat units amylose, 900 repeat units amylopectin, corresponds to potatoe starch) → 100 D-Glucose + 100 Maltose + 300 Maltotriose  (extracellular space)
   Genes: EIY77580_1 and EIY77906_1

2. Amylose hydrolysis by alpha-1,4-amylase
   199 H2O + Amylose (n=300 repeat units, alpha-1,4-glc) → 100 D-Glucose + 100 Maltose  (extracellular space)
   Genes: EIY77906_1

3. Pullulane hydrolysis by alpha-1,6 pullulanase and ?
   399 H2O + Pullulan (n=1200 repeat units, alpha-1,4 and alph-1,6 bounds) → 400 Maltotriose  (extracellular space)
   Genes: EIY77580_1

Subsystem: Starch metabolism